Lactobacillus rhamnosus strain ASCC 1521 (Tjmoutinho/Lactobacillus): Naphthalene degradation
Organism: Lacticaseibacillus rhamnosus
7 reactions and 3 genes.
The model file names no subsystems; reactions are grouped by the subsystem or pathway that their identifiers have in BiGG, VMH, KEGG or MetaCyc, so a group may be only a fragment of its pathway.

1. rxn04723, EC 1.2.1.-
   H2O + NAD + 3-Methylsalicylaldehyde ⇌ NADH + 2 H+ + 3-Methylsalicylate  (cytosol)
   Genes: 47715_._211_._peg_._2332

2. (2-naphthyl)methanol:NAD+ oxidoreductase, EC 1.1.1.1
   NAD + (2-Naphthyl)methanol ⇌ NADH + H+ + 2-Naphthaldehyde  (cytosol)
   Genes: 47715_._211_._peg_._2227 or 47715_._211_._peg_._718

3. rxn04737, EC 1.2.1.-
   H2O + NAD + 2-Naphthaldehyde ⇌ NADH + 2 H+ + 2-Naphthoic acid  (cytosol)
   Genes: 47715_._211_._peg_._2332

4. salicylaldehyde:NAD+ oxidoreductase, EC 1.2.1.-, 1.2.1.65
   H2O + NAD + Salicylaldehyde ⇌ NADH + 2 H+ + SALC  (cytosol)
   Genes: 47715_._211_._peg_._2332

5. 1-hydroxymethylnaphthalene:NAD+ oxidoreductase, EC 1.1.1.1
   NAD + 1-Naphthalenemethanol ⇌ NADH + H+ + 1-Naphthaldehyde  (cytosol)
   Genes: 47715_._211_._peg_._2227 or 47715_._211_._peg_._718

6. rxn04727, EC 1.2.1.-
   H2O + NAD + 1-Naphthaldehyde ⇌ NADH + 2 H+ + 1-Naphthoic acid  (cytosol)
   Genes: 47715_._211_._peg_._2332

7. rxn04744, EC 1.2.1.-
   H2O + NAD + 4-Hydroxymethylsalicylaldehyde ⇌ NADH + 2 H+ + 4-Hydroxymethylsalicylate  (cytosol)
   Genes: 47715_._211_._peg_._2332

Genes: 47715_._211_._peg_._2332, 47715_._211_._peg_._2227, 47715_._211_._peg_._718